Benzoate degradation - Salmonella enterica subsp. enterica serovar Javiana
KEGG pathway senj00362
Organism: Salmonella enterica subsp. enterica serovar Javiana (Prokaryotes > Bacteria > Enterobacteria > Salmonella)
Derived from the reference map by orthology, which does not show that the pathway is active here.
Class: Metabolism > Xenobiotics biodegradation and metabolism

Reactions
Cyclohexane-1-carboxylate => trans-4-Hydroxycyclohexanecarboxylate. Cyclohexane-1-carboxylate + 2 Reduced ferredoxin + Oxygen + 2 H+ <=> trans-4-Hydroxycyclohexanecarboxylate + 2 Oxidized ferredoxin + H2O (R13327, EC 1.14.15.40). Catalysed by ferredoxin, 2Fe-2S: CFSAN001992_20855.
3-Oxoadipyl-CoA => Succinyl-CoA + Acetyl-CoA. Succinyl-CoA + Acetyl-CoA <=> CoA + 3-Oxoadipyl-CoA (R00829, EC 2.3.1.16). Catalysed by acetyl-CoA acyltransferase: fadA (CFSAN001992_13775), fadI (CFSAN001992_21640).
3-Hydroxypimeloyl-CoA => 3-Oxopimeloyl-CoA. 3-Hydroxypimeloyl-CoA + NAD+ <=> 3-Oxopimeloyl-CoA + NADH + H+ (R05305, EC 1.1.1.35). Catalysed by 3-hydroxyacyl-CoA dehydrogenase / enoyl-CoA hydratase / 3-hydroxybutyryl-CoA epimerase: fadJ (CFSAN001992_21645); 3-hydroxyacyl-CoA dehydrogenase / enoyl-CoA hydratase / 3-hydroxybutyryl-CoA epimerase / enoyl-CoA isomerase: fadB (CFSAN001992_13770).
3-Oxopimeloyl-CoA => Glutaryl-CoA. 3-Oxopimeloyl-CoA + CoA <=> Glutaryl-CoA + Acetyl-CoA (R05586, EC 2.3.1.16). Catalysed by acetyl-CoA acyltransferase: fadA, fadI.
Crotonoyl-CoA => (S)-3-Hydroxybutanoyl-CoA. (S)-3-Hydroxybutanoyl-CoA <=> Crotonoyl-CoA + H2O (R03026, EC 4.2.1.17). Catalysed by 3-hydroxyacyl-CoA dehydrogenase / enoyl-CoA hydratase / 3-hydroxybutyryl-CoA epimerase: fadJ; 3-hydroxyacyl-CoA dehydrogenase / enoyl-CoA hydratase / 3-hydroxybutyryl-CoA epimerase / enoyl-CoA isomerase: fadB.
Acetoacetyl-CoA => Acetyl-CoA. 2 Acetyl-CoA <=> CoA + Acetoacetyl-CoA (R00238, EC 2.3.1.16, 2.3.1.9). Catalysed by acetyl-CoA C-acetyltransferase: CFSAN001992_18475; acetyl-CoA acyltransferase: fadA, fadI.
Glutaconyl-1-CoA => Crotonoyl-CoA. Glutaconyl-1-CoA <=> Crotonoyl-CoA + CO2 (R03028, EC 1.3.8.6, 7.2.4.5). Catalysed by carboxybiotin decarboxylase: CFSAN001992_10760, CFSAN001992_16795.
3-Hydroxybenzoate => 2,5-Dihydroxybenzoate. 3-Hydroxybenzoate + Oxygen + NADH + H+ <=> 2,5-Dihydroxybenzoate + NAD+ + H2O (R02589, EC 1.14.13.24). Catalysed by 3-hydroxybenzoate 6-monooxygenase: CFSAN001992_00485.
